A KEGG organism pathway
Organism: Xanthomonas hortorum (Prokaryotes > Bacteria > other Gammaproteobacteria > Xanthomonas) (part 3 of 8)
The steps and any description are KEGG's general ones. This genome's genes are matched to them by orthology.

Reaction sequence 21
2. D-Glucosamine 6-phosphate <=> alpha-D-Glucosamine 1-phosphate. alpha-D-Glucosamine 1-phosphate <=> D-Glucosamine 6-phosphate (R02060, EC 5.4.2.10). Catalysed by phosphoglucosamine mutase: XJ27_07210.
3. alpha-D-Glucosamine 1-phosphate <=> N-Acetyl-alpha-D-glucosamine 1-phosphate. Acetyl-CoA + alpha-D-Glucosamine 1-phosphate <=> CoA + N-Acetyl-alpha-D-glucosamine 1-phosphate (R05332, EC 2.3.1.157). Catalysed by bifunctional UDP-N-acetylglucosamine pyrophosphorylase / glucosamine-1-phosphate N-acetyltransferase: XJ27_12315.
4. N-Acetyl-alpha-D-glucosamine 1-phosphate <=> UDP-N-acetyl-alpha-D-glucosamine. UTP + N-Acetyl-alpha-D-glucosamine 1-phosphate <=> Diphosphate + UDP-N-acetyl-alpha-D-glucosamine (R00416, EC 2.7.7.23). Catalysed by bifunctional UDP-N-acetylglucosamine pyrophosphorylase / glucosamine-1-phosphate N-acetyltransferase: XJ27_12315.
5. UDP-N-acetyl-alpha-D-glucosamine <=> UDP-N-acetyl-3-(1-carboxyvinyl)-D-glucosamine. Phosphoenolpyruvate + UDP-N-acetyl-alpha-D-glucosamine <=> UDP-N-acetyl-3-(1-carboxyvinyl)-D-glucosamine + Orthophosphate (R00660, EC 2.5.1.7). Catalysed by UDP-N-acetylglucosamine 1-carboxyvinyltransferase: XJ27_05570.
6. UDP-N-acetyl-3-(1-carboxyvinyl)-D-glucosamine <=> UDP-N-acetylmuramate. UDP-N-acetylmuramate + NAD+ <=> UDP-N-acetyl-3-(1-carboxyvinyl)-D-glucosamine + NADH + H+ (R03191, EC 1.3.1.98). Catalysed by UDP-N-acetylmuramate dehydrogenase: XJ27_02420. Alternatively: UDP-N-acetylmuramate + NADP+ <=> UDP-N-acetyl-3-(1-carboxyvinyl)-D-glucosamine + NADPH + H+ (R03192, EC 1.3.1.98). Catalysed by UDP-N-acetylmuramate dehydrogenase: XJ27_02420.

Reaction sequence 22
1. Chorismate <=> Anthranilate. Chorismate + Ammonia <=> Anthranilate + Pyruvate + H2O (R00985, EC 4.1.3.27). Catalysed by anthranilate synthase component I: XJ27_18125; anthranilate synthase component II: XJ27_18305. Alternatively: Chorismate + L-Glutamine <=> Anthranilate + Pyruvate + L-Glutamate (R00986, EC 4.1.3.27). Catalysed by anthranilate synthase component I: XJ27_18125; anthranilate synthase component II: XJ27_18305.
2. Anthranilate <=> N-(5-Phospho-D-ribosyl)anthranilate. N-(5-Phospho-D-ribosyl)anthranilate + Diphosphate <=> Anthranilate + 5-Phospho-alpha-D-ribose 1-diphosphate (R01073, EC 2.4.2.18). Catalysed by anthranilate phosphoribosyltransferase: XJ27_18315.
3. N-(5-Phospho-D-ribosyl)anthranilate <=> 1-(2-Carboxyphenylamino)-1-deoxy-D-ribulose 5-phosphate (R03509, EC 5.3.1.24). Catalysed by phosphoribosylanthranilate isomerase: XJ27_07240.
4. 1-(2-Carboxyphenylamino)-1-deoxy-D-ribulose 5-phosphate <=> Indoleglycerol phosphate. 1-(2-Carboxyphenylamino)-1-deoxy-D-ribulose 5-phosphate <=> Indoleglycerol phosphate + CO2 + H2O (R03508, EC 4.1.1.48). Catalysed by indole-3-glycerol phosphate synthase: trpC (XJ27_18320).
5. Indoleglycerol phosphate <=> L-Tryptophan. L-Serine + Indoleglycerol phosphate <=> L-Tryptophan + D-Glyceraldehyde 3-phosphate + H2O (R02722, EC 4.2.1.20). Catalysed by tryptophan synthase alpha chain: XJ27_07220; tryptophan synthase beta chain: XJ27_07230.

Reaction sequence 23
1. Acetyl-CoA + Oxaloacetate <=> Citrate. Reaction R00351 (XJ27_20450, XJ27_09525), as in step 1 of reaction sequence 3.
2. Citrate <=> cis-Aconitate. Reaction R01325 (XJ27_02930, XJ27_02915), as in step 2 of reaction sequence 3.
3. cis-Aconitate <=> Isocitrate. Reaction R01900 (XJ27_02930, XJ27_02915), as in step 2 of reaction sequence 3.
4. Isocitrate <=> Glyoxylate. Isocitrate <=> Succinate + Glyoxylate (R00479, EC 4.1.3.1). Catalysed by isocitrate/methylisocitrate lyase: XJ27_16965.
5. Acetyl-CoA + Glyoxylate <=> (S)-Malate. (S)-Malate + CoA <=> Acetyl-CoA + H2O + Glyoxylate (R00472, EC 2.3.3.9). Catalysed by malate synthase: XJ27_16960.
6. (S)-Malate <=> Oxaloacetate. Reaction R00342 (XJ27_10400), as in step 10 of reaction sequence 3.

Reaction sequence 24
1. L-Aspartate <=> 4-Phospho-L-aspartate. Reaction R00480 (XJ27_02610, XJ27_01665), as in step 1 of reaction sequence 10.
2. 4-Phospho-L-aspartate <=> L-Aspartate 4-semialdehyde. Reaction R02291 (XJ27_07260), as in step 2 of reaction sequence 10.
3. L-Aspartate 4-semialdehyde <=> L-Homoserine. L-Homoserine + NAD+ <=> L-Aspartate 4-semialdehyde + NADH + H+ (R01773, EC 1.1.1.3). Catalysed by homoserine dehydrogenase: XJ27_21980; bifunctional aspartokinase / homoserine dehydrogenase 1: XJ27_02610. Alternatively: L-Homoserine + NADP+ <=> L-Aspartate 4-semialdehyde + NADPH + H+ (R01775, EC 1.1.1.3). Catalysed by homoserine dehydrogenase: XJ27_21980; bifunctional aspartokinase / homoserine dehydrogenase 1: XJ27_02610.
4. L-Homoserine <=> O-Phospho-L-homoserine. ATP + L-Homoserine <=> ADP + O-Phospho-L-homoserine (R01771, EC 2.7.1.39). Catalysed by homoserine kinase: XJ27_02615.
5. O-Phospho-L-homoserine <=> L-Threonine. O-Phospho-L-homoserine + H2O <=> L-Threonine + Orthophosphate (R01466, EC 4.2.3.1). Catalysed by threonine synthase: XJ27_02625.

Reaction sequence 25
1. UDP <=> dUDP. Reaction R02018 (XJ27_14215, XJ27_14210), as in step 7 of reaction sequence 15.
2. dUDP <=> dUTP. Reaction R02331 (XJ27_03515), as in step 8 of reaction sequence 15.
3. dUTP <=> dUMP. dUTP + H2O <=> dUMP + Diphosphate (R02100, EC 3.6.1.23). Catalysed by dUTP diphosphatase: XJ27_13595.
4. dUMP <=> dTMP. dUMP + 5,10-Methylenetetrahydrofolate <=> Dihydrofolate + dTMP (R02101, EC 2.1.1.45). Catalysed by thymidylate synthase: XJ27_11120.
5. dTMP <=> dTDP. ATP + dTMP <=> ADP + dTDP (R02094, EC 2.7.4.9). Catalysed by dTMP kinase: XJ27_13935.
6. dTDP <=> dTTP. ATP + dTDP <=> ADP + dTTP (R02093, EC 2.7.4.6). Catalysed by nucleoside-diphosphate kinase: XJ27_03515.

Reaction sequence 26 (genes listed for only part of it)
1. AMP <=> IMP. Reaction R00181. No gene is listed for this step.
2. IMP <=> Inosine. IMP + H2O <=> Inosine + Orthophosphate (R01126, EC 3.1.3.5). Catalysed by 5'-nucleotidase: XJ27_01320; 5'/3'-nucleotidase: XJ27_02035.
3. From the substrate of step 1: AMP <=> Adenosine. AMP + H2O <=> Adenosine + Orthophosphate (R00183, EC 3.1.3.5). Catalysed by 5'-nucleotidase: XJ27_01320; 5'/3'-nucleotidase: XJ27_02035.
4. Adenosine <=> Inosine. Adenosine + H2O <=> Inosine + Ammonia (R01560, EC 3.5.4.4). Catalysed by purine-nucleoside/S-methyl-5'-thioadenosine phosphorylase / adenosine deaminase: XJ27_21065.
5. Inosine <=> Hypoxanthine. Inosine + Orthophosphate <=> Hypoxanthine + alpha-D-Ribose 1-phosphate (R01863, EC 2.4.2.1). Catalysed by purine-nucleoside/S-methyl-5'-thioadenosine phosphorylase / adenosine deaminase: XJ27_21065.
6. Hypoxanthine <=> Xanthine. Hypoxanthine + NAD+ + H2O <=> Xanthine + NADH + H+ (R01768, EC 1.17.1.4). Catalysed by xanthine dehydrogenase YagR molybdenum-binding subunit: XJ27_01720, XJ27_09235; xanthine dehydrogenase YagS FAD-binding subunit: XJ27_01715, XJ27_09230; xanthine dehydrogenase YagT iron-sulfur-binding subunit: XJ27_01710, XJ27_09225.
7. Xanthine <=> Urate. Xanthine + NAD+ + H2O <=> Urate + NADH + H+ (R02103, EC 1.17.1.4). Catalysed by xanthine dehydrogenase YagR molybdenum-binding subunit: XJ27_01720, XJ27_09235; xanthine dehydrogenase YagS FAD-binding subunit: XJ27_01715, XJ27_09230; xanthine dehydrogenase YagT iron-sulfur-binding subunit: XJ27_01710, XJ27_09225.

Reaction sequence 27
1. IMP <=> Xanthosine 5'-phosphate. IMP + NAD+ + H2O <=> Xanthosine 5'-phosphate + NADH + H+ (R01130, EC 1.1.1.205). Catalysed by IMP dehydrogenase: XJ27_05030.
2. Xanthosine 5'-phosphate <=> GMP. ATP + Xanthosine 5'-phosphate + Ammonia <=> AMP + Diphosphate + GMP (R01230, EC 6.3.5.2). Catalysed by GMP synthase (glutamine-hydrolysing): XJ27_05025, XJ27_14775. Alternatively: ATP + Xanthosine 5'-phosphate + L-Glutamine + H2O <=> AMP + Diphosphate + GMP + L-Glutamate (R01231, EC 6.3.5.2). Catalysed by GMP synthase (glutamine-hydrolysing): XJ27_05025, XJ27_14775.
3. GMP <=> GDP. ATP + GMP <=> ADP + GDP (R00332, EC 2.7.4.8). Catalysed by guanylate kinase: XJ27_20415.
4. GDP <=> GTP. ATP + GDP <=> ADP + GTP (R00330, EC 2.7.4.6). Catalysed by nucleoside-diphosphate kinase: XJ27_03515.

Reaction sequence 28
1. UMP <=> UDP. ATP + UMP <=> ADP + UDP (R00158, EC 2.7.4.22). Catalysed by uridylate kinase: XJ27_07915.
2. UDP <=> UTP. ATP + UDP <=> ADP + UTP (R00156, EC 2.7.4.6). Catalysed by nucleoside-diphosphate kinase: XJ27_03515.
3. UTP <=> CTP. ATP + UTP + Ammonia <=> ADP + Orthophosphate + CTP (R00571, EC 6.3.4.2). Catalysed by CTP synthase: XJ27_01990. Alternatively: ATP + UTP + L-Glutamine + H2O <=> ADP + Orthophosphate + CTP + L-Glutamate (R00573, EC 6.3.4.2). Catalysed by CTP synthase: XJ27_01990.
4. CTP <=> CDP. ATP + CDP <=> ADP + CTP (R00570, EC 2.7.4.6). Catalysed by nucleoside-diphosphate kinase: XJ27_03515.

Reaction sequence 29
1. D-Glucuronate <=> D-Fructuronate (R01482, EC 5.3.1.12). Catalysed by glucuronate isomerase: XJ27_14910.
2. D-Fructuronate <=> D-Mannonate. D-Mannonate + NAD+ <=> D-Fructuronate + NADH + H+ (R02454, EC 1.1.1.57). Catalysed by fructuronate reductase: XJ27_14870.
3. D-Mannonate <=> 2-Dehydro-3-deoxy-D-gluconate. D-Mannonate <=> 2-Dehydro-3-deoxy-D-gluconate + H2O (R05606, EC 4.2.1.8). Catalysed by mannonate dehydratase: XJ27_14855.
4. 2-Dehydro-3-deoxy-D-gluconate <=> 2-Dehydro-3-deoxy-6-phospho-D-gluconate. ATP + 2-Dehydro-3-deoxy-D-gluconate <=> ADP + 2-Dehydro-3-deoxy-6-phospho-D-gluconate (R01541, EC 2.7.1.45). Catalysed by 2-dehydro-3-deoxygluconokinase: XJ27_16315.
5. 2-Dehydro-3-deoxy-6-phospho-D-gluconate <=> Pyruvate + D-Glyceraldehyde 3-phosphate. 2-Dehydro-3-deoxy-6-phospho-D-gluconate <=> D-Glyceraldehyde 3-phosphate + Pyruvate (R05605, EC 4.1.2.14). Catalysed by 2-dehydro-3-deoxyphosphogluconate aldolase / (4S)-4-hydroxy-2-oxoglutarate aldolase: XJ27_04775.

Reaction sequence 30
1. L-Tyrosine <=> 3-(4-Hydroxyphenyl)pyruvate. L-Tyrosine + 2-Oxoglutarate <=> 3-(4-Hydroxyphenyl)pyruvate + L-Glutamate (R00734, EC 2.6.1.57, 2.6.1.9). Catalysed by histidinol-phosphate aminotransferase: XJ27_01420, XJ27_02665, XJ27_20290; aromatic-amino-acid transaminase: XJ27_16205.
2. 3-(4-Hydroxyphenyl)pyruvate <=> Homogentisate. 3-(4-Hydroxyphenyl)pyruvate + Oxygen <=> Homogentisate + CO2 (R02521, EC 1.13.11.27). Catalysed by 4-hydroxyphenylpyruvate dioxygenase: XJ27_17865.
3. Homogentisate <=> 4-Maleylacetoacetate. Homogentisate + Oxygen <=> 4-Maleylacetoacetate (R02519, EC 1.13.11.5). Catalysed by homogentisate 1,2-dioxygenase: XJ27_17855.
4. 4-Maleylacetoacetate <=> 4-Fumarylacetoacetate (R03181, EC 5.2.1.2). Catalysed by maleylacetoacetate isomerase: XJ27_12130.
5. 4-Fumarylacetoacetate <=> Acetoacetate + Fumarate. Acetoacetate + Fumarate <=> 4-Fumarylacetoacetate + H2O (R01364, EC 3.7.1.2). Catalysed by fumarylacetoacetate (FAA) hydrolase: XJ27_12135.

Reaction sequence 31
1. L-Histidine <=> Urocanate. L-Histidine <=> Urocanate + Ammonia (R01168, EC 4.3.1.3). Catalysed by histidine ammonia-lyase: XJ27_00035.
2. Urocanate <=> 4-Imidazolone-5-propanoate. 4-Imidazolone-5-propanoate <=> Urocanate + H2O (R02914, EC 4.2.1.49). Catalysed by urocanate hydratase: XJ27_00025.
3. 4-Imidazolone-5-propanoate <=> N-Formimino-L-glutamate. 4-Imidazolone-5-propanoate + H2O <=> N-Formimino-L-glutamate (R02288, EC 3.5.2.7). Catalysed by imidazolonepropionase: XJ27_00040.
4. N-Formimino-L-glutamate <=> N-Formyl-L-glutamate. N-Formimino-L-glutamate + H2O <=> N-Formyl-L-glutamate + Ammonia (R02286, EC 3.5.3.13). Catalysed by formimidoylglutamate deiminase: XJ27_00045.
5. N-Formyl-L-glutamate <=> L-Glutamate. N-Formyl-L-glutamate + H2O <=> Formate + L-Glutamate (R00525, EC 3.5.1.68). Catalysed by N-formylglutamate deformylase: XJ27_00030.

Reaction sequence 32
1. L-Valine <=> 3-Methyl-2-oxobutanoic acid. Reaction R01214 (XJ27_10785), as in step 5 of reaction sequence 7.
2. 3-Methyl-2-oxobutanoic acid <=> 2-Dehydropantoate. 5,10-Methylenetetrahydrofolate + 3-Methyl-2-oxobutanoic acid + H2O <=> Tetrahydrofolate + 2-Dehydropantoate (R01226, EC 2.1.2.11). Catalysed by 3-methyl-2-oxobutanoate hydroxymethyltransferase: XJ27_02335.
3. 2-Dehydropantoate <=> (R)-Pantoate. (R)-Pantoate + NADP+ <=> 2-Dehydropantoate + NADPH + H+ (R02472, EC 1.1.1.169). Catalysed by 2-dehydropantoate 2-reductase: XJ27_14175.
4. New starting compound: L-Aspartate <=> beta-Alanine. L-Aspartate <=> beta-Alanine + CO2 (R00489, EC 4.1.1.11). Catalysed by aspartate 1-decarboxylase: XJ27_02345.
5. (R)-Pantoate + beta-Alanine <=> Pantothenate. ATP + (R)-Pantoate + beta-Alanine <=> AMP + Diphosphate + Pantothenate (R02473, EC 6.3.2.1). Catalysed by pantoate--beta-alanine ligase: XJ27_02340.

Reaction sequence 33
1. Pantothenate <=> D-4'-Phosphopantothenate. ATP + Pantothenate <=> ADP + D-4'-Phosphopantothenate (R03018, EC 2.7.1.33). Catalysed by type III pantothenate kinase: XJ27_13950.
2. D-4'-Phosphopantothenate <=> (R)-4'-Phosphopantothenoyl-L-cysteine. CTP + D-4'-Phosphopantothenate + L-Cysteine <=> CMP + Diphosphate + (R)-4'-Phosphopantothenoyl-L-cysteine (R04231, EC 6.3.2.5). Catalysed by phosphopantothenoylcysteine decarboxylase / phosphopantothenate---cysteine ligase: XJ27_13600.
3. (R)-4'-Phosphopantothenoyl-L-cysteine <=> Pantetheine 4'-phosphate. (R)-4'-Phosphopantothenoyl-L-cysteine <=> Pantetheine 4'-phosphate + CO2 (R03269, EC 4.1.1.36). Catalysed by phosphopantothenoylcysteine decarboxylase / phosphopantothenate---cysteine ligase: XJ27_13600.
4. Pantetheine 4'-phosphate <=> Dephospho-CoA. ATP + Pantetheine 4'-phosphate <=> Diphosphate + Dephospho-CoA (R03035, EC 2.7.7.3). Catalysed by pantetheine-phosphate adenylyltransferase: XJ27_06475.
5. Dephospho-CoA <=> CoA. ATP + Dephospho-CoA <=> ADP + CoA (R00130, EC 2.7.1.24). Catalysed by dephospho-CoA kinase: XJ27_20970.

Reaction sequence 34
1. Pimeloyl-[acyl-carrier protein] <=> 8-Amino-7-oxononanoate. Pimeloyl-[acyl-carrier protein] + L-Alanine <=> 8-Amino-7-oxononanoate + Acyl-carrier protein + CO2 (R10124, EC 2.3.1.47). Catalysed by 8-amino-7-oxononanoate synthase: XJ27_17750.
2. New starting compound: Pimeloyl-CoA <=> 8-Amino-7-oxononanoate. Pimeloyl-CoA + L-Alanine <=> 8-Amino-7-oxononanoate + CoA + CO2 (R03210, EC 2.3.1.47). Catalysed by 8-amino-7-oxononanoate synthase: XJ27_17750.
3. 8-Amino-7-oxononanoate <=> 7,8-Diaminononanoate. S-Adenosyl-L-methionine + 8-Amino-7-oxononanoate <=> S-Adenosyl-4-methylthio-2-oxobutanoate + 7,8-Diaminononanoate (R03231, EC 2.6.1.62). Catalysed by adenosylmethionine---8-amino-7-oxononanoate aminotransferase: XJ27_21845.
4. 7,8-Diaminononanoate <=> Dethiobiotin. ATP + 7,8-Diaminononanoate + CO2 <=> ADP + Orthophosphate + Dethiobiotin (R03182, EC 6.3.3.3). Catalysed by dethiobiotin synthetase: XJ27_12165.
5. Dethiobiotin <=> Biotin. Dethiobiotin + Sulfur donor + 2 S-Adenosyl-L-methionine + 2 e- + 2 H+ <=> Biotin + 2 L-Methionine + 2 5'-Deoxyadenosine (R01078, EC 2.8.1.6). Catalysed by biotin synthase: XJ27_17755.

Reaction sequence 35
1. D-Galactonate <=> 2-Dehydro-3-deoxy-D-galactonate. D-Galactonate <=> 2-Dehydro-3-deoxy-D-galactonate + H2O (R03033, EC 4.2.1.6). Catalysed by galactonate dehydratase: XJ27_02230.
2. 2-Dehydro-3-deoxy-D-galactonate <=> 2-Dehydro-3-deoxy-6-phospho-D-galactonate. ATP + 2-Dehydro-3-deoxy-D-galactonate <=> ADP + 2-Dehydro-3-deoxy-6-phospho-D-galactonate (R03387, EC 2.7.1.58). Catalysed by 2-dehydro-3-deoxygalactonokinase: XJ27_02220.
3. 2-Dehydro-3-deoxy-6-phospho-D-galactonate <=> D-Glyceraldehyde 3-phosphate. 2-Dehydro-3-deoxy-6-phospho-D-galactonate <=> Pyruvate + D-Glyceraldehyde 3-phosphate (R01064, EC 4.1.2.21). Catalysed by 2-dehydro-3-deoxyphosphogalactonate aldolase: XJ27_02235.
4. D-Glyceraldehyde 3-phosphate <=> 3-Phospho-D-glyceroyl phosphate. Reaction R01061 (XJ27_20635), as in step 6 of reaction sequence 9.
5. 3-Phospho-D-glyceroyl phosphate <=> 3-Phospho-D-glycerate. Reaction R01512 (XJ27_20655), as in step 7 of reaction sequence 9.

Reaction sequence 36
1. L-Methionine <=> S-Adenosyl-L-methionine. Reaction R00177 (XJ27_11290), as in step 1 of reaction sequence 13.
2. S-Adenosyl-L-methionine <=> S-Adenosyl-L-homocysteine. S-Adenosyl-L-methionine + DNA cytosine <=> S-Adenosyl-L-homocysteine + 5-Methylcytosine in DNA (R04858, EC 2.1.1.37). Catalysed by DNA (cytosine-5)-methyltransferase 1: XJ27_04200.
3. S-Adenosyl-L-homocysteine <=> L-Homocysteine. S-Adenosyl-L-homocysteine + H2O <=> Adenosine + L-Homocysteine (R00192, EC 3.13.2.1). Catalysed by adenosylhomocysteinase: XJ27_11330.
4. L-Serine + L-Homocysteine <=> L-Cystathionine. L-Serine + L-Homocysteine <=> L-Cystathionine + H2O (R01290, EC 4.2.1.22). Catalysed by cystathionine beta-synthase: XJ27_12105.

Reaction sequence 37
1. IMP <=> N6-(1,2-Dicarboxyethyl)-AMP. GTP + IMP + L-Aspartate <=> GDP + Orthophosphate + N6-(1,2-Dicarboxyethyl)-AMP (R01135, EC 6.3.4.4). Catalysed by adenylosuccinate synthase: XJ27_09430.
2. N6-(1,2-Dicarboxyethyl)-AMP <=> AMP. N6-(1,2-Dicarboxyethyl)-AMP <=> Fumarate + AMP (R01083, EC 4.3.2.2). Catalysed by adenylosuccinate lyase: XJ27_01025.
3. AMP <=> ADP. ATP + AMP <=> 2 ADP (R00127, EC 2.7.4.3). Catalysed by adenylate kinase: XJ27_20210.
4. ADP <=> ATP. ATP + NDP <=> ADP + Nucleoside triphosphate (R00331, EC 2.7.4.6). Catalysed by nucleoside-diphosphate kinase: XJ27_03515.

Reaction sequence 38
1. D-Ribulose 5-phosphate <=> D-Arabinose 5-phosphate. D-Arabinose 5-phosphate <=> D-Ribulose 5-phosphate (R01530, EC 5.3.1.13). Catalysed by arabinose-5-phosphate isomerase: XJ27_05580.
2. D-Arabinose 5-phosphate <=> 3-Deoxy-D-manno-octulosonate 8-phosphate. 3-Deoxy-D-manno-octulosonate 8-phosphate + Orthophosphate <=> Phosphoenolpyruvate + D-Arabinose 5-phosphate + H2O (R03254, EC 2.5.1.55). Catalysed by 2-dehydro-3-deoxyphosphooctonate aldolase (KDO 8-P synthase): XJ27_01995.
3. 3-Deoxy-D-manno-octulosonate 8-phosphate <=> 3-Deoxy-D-manno-octulosonate. 3-Deoxy-D-manno-octulosonate 8-phosphate + H2O <=> 3-Deoxy-D-manno-octulosonate + Orthophosphate (R03350, EC 3.1.3.45). Catalysed by 3-deoxy-D-manno-octulosonate 8-phosphate phosphatase (KDO 8-P phosphatase): XJ27_05585.
4. 3-Deoxy-D-manno-octulosonate <=> CMP-3-deoxy-D-manno-octulosonate. CTP + 3-Deoxy-D-manno-octulosonate <=> Diphosphate + CMP-3-deoxy-D-manno-octulosonate (R03351, EC 2.7.7.38). Catalysed by 3-deoxy-manno-octulosonate cytidylyltransferase (CMP-KDO synthetase): XJ27_04665.

Reaction sequence 39
1. Sulfate <=> Adenylyl sulfate. ATP + Sulfate <=> Diphosphate + Adenylyl sulfate (R00529, EC 2.7.7.4). Catalysed by bifunctional enzyme CysN/CysC: XJ27_20745; sulfate adenylyltransferase subunit 2: XJ27_20740.
2. Adenylyl sulfate <=> 3'-Phosphoadenylyl sulfate. ATP + Adenylyl sulfate <=> ADP + 3'-Phosphoadenylyl sulfate (R00509, EC 2.7.1.25). Catalysed by bifunctional enzyme CysN/CysC: XJ27_20745.
3. 3'-Phosphoadenylyl sulfate <=> Sulfite. Thioredoxin + 3'-Phosphoadenylyl sulfate <=> Thioredoxin disulfide + Sulfite + Adenosine 3',5'-bisphosphate (R02021, EC 1.8.4.8). Catalysed by phosphoadenosine phosphosulfate reductase: XJ27_20725.
4. Sulfite <=> Hydrogen sulfide. Hydrogen sulfide + 3 NADP+ + 3 H2O <=> Sulfite + 3 NADPH + 3 H+ (R00858, EC 1.8.1.2). Catalysed by sulfite reductase (NADPH) flavoprotein alpha-component: XJ27_01495, XJ27_14050, XJ27_20735; sulfite reductase (NADPH) hemoprotein beta-component: XJ27_20730.

Reaction sequence 40
1. Glycine + Lipoylprotein <=> [Protein]-S8-aminomethyldihydrolipoyllysine + CO2 (R03425, EC 1.4.4.2). Catalysed by glycine cleavage system P protein (glycine dehydrogenase): XJ27_09110.
2. [Protein]-S8-aminomethyldihydrolipoyllysine + Tetrahydrofolate <=> Dihydrolipoylprotein + 5,10-Methylenetetrahydrofolate + Ammonia (R04125, EC 2.1.2.10). Catalysed by glycine cleavage system T protein (aminomethyltransferase): gcvT (XJ27_21870).
3. Dihydrolipoylprotein <=> Lipoylprotein. Dihydrolipoylprotein + NAD+ <=> Lipoylprotein + NADH + H+ (R03815, EC 1.8.1.4). Catalysed by dihydrolipoyl dehydrogenase: XJ27_00990, XJ27_12380.
4. From the substrate of step 2: Glycine + Tetrahydrofolate <=> Ammonia + 5,10-Methylenetetrahydrofolate. Glycine + Tetrahydrofolate + NAD+ <=> 5,10-Methylenetetrahydrofolate + Ammonia + CO2 + NADH + H+ (R01221, EC 1.4.1.27). Catalysed by glycine cleavage system P protein (glycine dehydrogenase): XJ27_09110; dihydrolipoyl dehydrogenase: XJ27_00990, XJ27_12380; glycine cleavage system T protein (aminomethyltransferase): gcvT; glycine cleavage system H protein: XJ27_21875.

Reaction sequence 41
1. 3-Methyl-2-oxobutanoic acid + Acetyl-CoA <=> alpha-Isopropylmalate. alpha-Isopropylmalate + CoA <=> Acetyl-CoA + 3-Methyl-2-oxobutanoic acid + H2O (R01213, EC 2.3.3.13). Catalysed by 2-isopropylmalate synthase: XJ27_20110.
2. alpha-Isopropylmalate => (2R,3S)-3-Isopropylmalate. alpha-Isopropylmalate <=> 2-Isopropylmaleate + H2O (R03968, EC 4.2.1.33). Catalysed by 3-isopropylmalate/(R)-2-methylmalate dehydratase large subunit: XJ27_20090; 3-isopropylmalate/(R)-2-methylmalate dehydratase small subunit: XJ27_20095. Then: (2R,3S)-3-Isopropylmalate <=> 2-Isopropylmaleate + H2O (R04001, EC 4.2.1.33). Catalysed by 3-isopropylmalate/(R)-2-methylmalate dehydratase large subunit: XJ27_20090; 3-isopropylmalate/(R)-2-methylmalate dehydratase small subunit: XJ27_20095.
3. (2R,3S)-3-Isopropylmalate <=> 4-Methyl-2-oxopentanoate. (2R,3S)-3-Isopropylmalate + NAD+ <=> (2S)-2-Isopropyl-3-oxosuccinate + NADH + H+ (R04426, EC 1.1.1.85). Catalysed by 3-isopropylmalate dehydrogenase: XJ27_20105. Then: 4-Methyl-2-oxopentanoate + CO2 <=> (2S)-2-Isopropyl-3-oxosuccinate (R01652). Non-enzymatic.

Reaction sequence 42 (genes listed for only part of it)
1. Acetyl-CoA <=> Malonyl-CoA. ATP + Acetyl-CoA + HCO3- <=> ADP + Orthophosphate + Malonyl-CoA (R00742, EC 6.4.1.2). Catalysed by acetyl-CoA carboxylase, biotin carboxylase subunit: XJ27_18570; acetyl-CoA carboxylase carboxyl transferase subunit alpha: XJ27_07985; acetyl-CoA carboxylase carboxyl transferase subunit beta: XJ27_07215; acetyl-CoA carboxylase biotin carboxyl carrier protein: XJ27_18580.
2. Malonyl-CoA <=> Malonyl-[acyl-carrier protein]. Malonyl-CoA + Acyl-carrier protein <=> CoA + Malonyl-[acyl-carrier protein] (R01626, EC 2.3.1.39). Catalysed by [acyl-carrier-protein] S-malonyltransferase: XJ27_09595, XJ27_18810.
3. From the substrate of step 1: Acetyl-CoA <=> Acetyl-[acyl-carrier protein]. Reaction R01624. No gene is listed for this step.
4. Acetyl-[acyl-carrier protein] + Malonyl-[acyl-carrier protein] <=> Acetoacetyl-[acp]. Reaction R04355 (XJ27_12205, XJ27_14280, XJ27_09580), as in step 1 of reaction sequence 1.
  Alternative to steps 3-4: Acetyl-CoA + Malonyl-[acyl-carrier protein] <=> Acetoacetyl-[acp]. Acetyl-CoA + Malonyl-[acyl-carrier protein] <=> Acetoacetyl-[acp] + CoA + CO2 (R10707, EC 2.3.1.180). Catalysed by 3-oxoacyl-[acyl-carrier-protein] synthase III: XJ27_03245, XJ27_06735, XJ27_09605.

Reaction sequence 43
1. D-Glucose 1-phosphate <=> dTDP-glucose. dTTP + D-Glucose 1-phosphate <=> Diphosphate + dTDP-glucose (R02328, EC 2.7.7.24). Catalysed by glucose-1-phosphate thymidylyltransferase: XJ27_12005.
2. dTDP-glucose <=> dTDP-4-oxo-6-deoxy-D-glucose. dTDP-glucose <=> dTDP-4-oxo-6-deoxy-D-glucose + H2O (R06513, EC 4.2.1.46). Catalysed by dTDP-glucose 4,6-dehydratase: XJ27_12010.
3. dTDP-4-oxo-6-deoxy-D-glucose <=> dTDP-4-dehydro-beta-L-rhamnose (R06514, EC 5.1.3.13). Catalysed by dTDP-4-dehydrorhamnose 3,5-epimerase: XJ27_03640, XJ27_12000.
4. dTDP-4-dehydro-beta-L-rhamnose <=> dTDP-L-rhamnose. dTDP-L-rhamnose + NADP+ <=> dTDP-4-dehydro-beta-L-rhamnose + NADPH + H+ (R02777, EC 1.1.1.133). Catalysed by dTDP-4-dehydrorhamnose reductase: XJ27_11995.

Reaction sequence 44
1. Octanoyl-[acp] <=> [Lipoyl-carrier protein E2]-N6-octanoyl-L-lysine. Octanoyl-[acp] + Lipoyl-carrier protein E2 <=> [Lipoyl-carrier protein E2]-N6-octanoyl-L-lysine + Acyl-carrier protein (R12427, EC 2.3.1.181). Catalysed by lipoyl(octanoyl) transferase: XJ27_19455.
2. [Lipoyl-carrier protein E2]-N6-octanoyl-L-lysine <=> Enzyme N6-(dihydrolipoyl)lysine. [Lipoyl-carrier protein E2]-N6-octanoyl-L-lysine + [Fe-S] cluster scaffold protein carrying a [4Fe-4S]2+ cluster + 2 S-Adenosyl-L-methionine + 2 Reduced [2Fe-2S] ferredoxin + 8 H+ <=> Enzyme N6-(dihydrolipoyl)lysine + [Fe-S] cluster scaffold protein + 2 Hydrogen sulfide + 4 Fe2+ + 2 L-Methionine + 2 5'-Deoxyadenosine + 2 Oxidized [2Fe-2S] ferredoxin (R12423, EC 2.8.1.8). Catalysed by lipoyl synthase: XJ27_19460.
3. From the substrate of step 1: Octanoyl-[acp] <=> [Glycine cleavage system H]-N6-octanoyl-L-lysine. Octanoyl-[acp] + Glycine cleavage system H <=> [Glycine cleavage system H]-N6-octanoyl-L-lysine + Acyl-carrier protein (R12428, EC 2.3.1.181). Catalysed by lipoyl(octanoyl) transferase: XJ27_19455.
4. [Glycine cleavage system H]-N6-octanoyl-L-lysine <=> Dihydrolipoylprotein. [Glycine cleavage system H]-N6-octanoyl-L-lysine + [Fe-S] cluster scaffold protein carrying a [4Fe-4S]2+ cluster + 2 S-Adenosyl-L-methionine + 2 Reduced [2Fe-2S] ferredoxin + 8 H+ <=> Dihydrolipoylprotein + [Fe-S] cluster scaffold protein + 2 Hydrogen sulfide + 4 Fe2+ + 2 L-Methionine + 2 5'-Deoxyadenosine + 2 Oxidized [2Fe-2S] ferredoxin (R12424, EC 2.8.1.8). Catalysed by lipoyl synthase: XJ27_19460.

Reaction sequence 45
1. Hydroxyproline <=> cis-4-Hydroxy-D-proline (R03296, EC 5.1.1.8). Catalysed by 4-hydroxyproline epimerase: XJ27_06625.
2. cis-4-Hydroxy-D-proline <=> 1-Pyrroline-4-hydroxy-2-carboxylate. cis-4-Hydroxy-D-proline + Acceptor <=> 1-Pyrroline-4-hydroxy-2-carboxylate + Reduced acceptor (R11428, EC 1.5.99.-). Catalysed by D-hydroxyproline dehydrogenase subunit beta: XJ27_06620; D-hydroxyproline dehydrogenase subunit alpha: XJ27_06610; D-hydroxyproline dehydrogenase subunit gamma: XJ27_06615.
3. 1-Pyrroline-4-hydroxy-2-carboxylate <=> 2,5-Dioxopentanoate. 1-Pyrroline-4-hydroxy-2-carboxylate + H2O <=> 2,5-Dioxopentanoate + Ammonia (R02280, EC 3.5.4.22). Catalysed by 1-pyrroline-4-hydroxy-2-carboxylate deaminase: XJ27_06605.
4. 2,5-Dioxopentanoate <=> 2-Oxoglutarate. 2,5-Dioxopentanoate + NADP+ + H2O <=> 2-Oxoglutarate + NADPH + H+ (R00264, EC 1.2.1.26, 1.2.1.3). Catalysed by aldehyde dehydrogenase (NAD+): XJ27_10985; 2,5-dioxopentanoate dehydrogenase: XJ27_06600.

Reaction sequence 46
1. 1,6-Anhydro-N-acetyl-beta-muramate <=> N-Acetylmuramic acid 6-phosphate. ATP + 1,6-Anhydro-N-acetyl-beta-muramate + H2O <=> ADP + N-Acetylmuramic acid 6-phosphate (R12755, EC 2.7.1.170). Catalysed by anhydro-N-acetylmuramic acid kinase: XJ27_13525.
2. N-Acetylmuramic acid 6-phosphate <=> N-Acetylmuramate. N-Acetylmuramic acid 6-phosphate + H2O <=> N-Acetylmuramate + Orthophosphate (R11785, EC 3.1.3.105). Catalysed by N-acetyl-D-muramate 6-phosphate phosphatase: XJ27_05465.
3. N-Acetylmuramate <=> N-Acetylmuramic acid alpha-1-phosphate. N-Acetylmuramate + ATP <=> N-Acetylmuramic acid alpha-1-phosphate + ADP (R11024, EC 2.7.1.221). Catalysed by N-acetylmuramate 1-kinase: XJ27_01470.
4. N-Acetylmuramic acid alpha-1-phosphate <=> UDP-N-acetylmuramate. N-Acetylmuramic acid alpha-1-phosphate + UTP <=> UDP-N-acetylmuramate + Diphosphate (R11025, EC 2.7.7.99). Catalysed by N-acetyl-alpha-D-muramate 1-phosphate uridylyltransferase: XJ27_01465.

Reaction sequence 47
1. 3-Phospho-D-glycerate <=> 3-Phosphonooxypyruvate. 3-Phospho-D-glycerate + NAD+ <=> 3-Phosphonooxypyruvate + NADH + H+ (R01513, EC 1.1.1.95). Catalysed by D-3-phosphoglycerate dehydrogenase / 2-oxoglutarate reductase: XJ27_02755, XJ27_15710.
2. 3-Phosphonooxypyruvate <=> O-Phospho-L-serine. O-Phospho-L-serine + 2-Oxoglutarate <=> 3-Phosphonooxypyruvate + L-Glutamate (R04173, EC 2.6.1.52). Catalysed by phosphoserine aminotransferase: XJ27_00085.
3. O-Phospho-L-serine <=> L-Serine. O-Phospho-L-serine + H2O <=> L-Serine + Orthophosphate (R00582, EC 3.1.3.3). Catalysed by phosphoserine phosphatase: XJ27_04465.

Reaction sequence 48
1. Chorismate <=> Prephenate (R01715, EC 5.4.99.5). Catalysed by chorismate mutase: XJ27_12325; chorismate mutase / prephenate dehydratase: XJ27_00090.
2. Prephenate <=> Phenylpyruvate. Prephenate <=> Phenylpyruvate + H2O + CO2 (R01373, EC 4.2.1.51, 4.2.1.91). Catalysed by cyclohexadienyl dehydratase: XJ27_19085; chorismate mutase / prephenate dehydratase: XJ27_00090.
3. Phenylpyruvate <=> L-Phenylalanine. L-Phenylalanine + 2-Oxoglutarate <=> Phenylpyruvate + L-Glutamate (R00694, EC 2.6.1.57, 2.6.1.9). Catalysed by histidinol-phosphate aminotransferase: XJ27_01420, XJ27_02665, XJ27_20290; aromatic-amino-acid transaminase: XJ27_16205.

Reaction sequence 49
1. L-Glutamate <=> L-Glutamyl 5-phosphate. ATP + L-Glutamate <=> ADP + L-Glutamyl 5-phosphate (R00239, EC 2.7.2.11). Catalysed by glutamate 5-kinase: XJ27_05315.
2. L-Glutamyl 5-phosphate <=> L-Glutamate 5-semialdehyde. L-Glutamate 5-semialdehyde + Orthophosphate + NADP+ <=> L-Glutamyl 5-phosphate + NADPH + H+ (R03313, EC 1.2.1.41). Catalysed by glutamate-5-semialdehyde dehydrogenase: XJ27_05310.
3. L-Glutamate 5-semialdehyde <=> (S)-1-Pyrroline-5-carboxylate. L-Glutamate 5-semialdehyde <=> (S)-1-Pyrroline-5-carboxylate + H2O (R03314). Non-enzymatic.
4. (S)-1-Pyrroline-5-carboxylate <=> L-Proline. L-Proline + NADP+ <=> (S)-1-Pyrroline-5-carboxylate + NADPH + H+ (R01251, EC 1.5.1.2). Catalysed by pyrroline-5-carboxylate reductase: XJ27_01600.

Reaction sequence 50
1. alpha-D-Glucose <=> alpha-D-Glucose 6-phosphate. Reaction R01786 (XJ27_04760, XJ27_21520, XJ27_21835), as in step 1 of reaction sequence 9.
2. alpha-D-Glucose 6-phosphate <=> D-Glucose 1-phosphate. D-Glucose 1-phosphate <=> alpha-D-Glucose 6-phosphate (R00959, EC 5.4.2.2). Catalysed by phosphomannomutase / phosphoglucomutase: XJ27_11985, XJ27_13590.
3. D-Glucose 1-phosphate <=> UDP-glucose. UTP + D-Glucose 1-phosphate <=> Diphosphate + UDP-glucose (R00289, EC 2.7.7.9). Catalysed by UTP--glucose-1-phosphate uridylyltransferase: XJ27_05050.

This pathway is Metabolic pathways - Xanthomonas hortorum.
KEGG pathway xhr01100
